A KEGG organism pathway
Organism: Serratia sp. MYb239 (Prokaryotes > Bacteria > Enterobacteria > Serratia)
Genes are placed on KEGG's reference pathway by orthology. The organism may not use every step.

Reaction sequence 1:
(1) Nitrate => Nitrite. Nitrite + Acceptor + H2O <=> Nitrate + Reduced acceptor (R00798, EC 1.7.99.-). Catalysed by nitrate reductase / nitrite oxidoreductase, alpha subunit: CLM71_13815, CLM71_20915; nitrate reductase / nitrite oxidoreductase, beta subunit: narH (CLM71_13810), narH (CLM71_20920); assimilatory nitrate reductase catalytic subunit: CLM71_13900; nitrate reductase gamma subunit: narI (CLM71_13800), narI (CLM71_20930); nitrate reductase (cytochrome): CLM71_17245; nitrate reductase (cytochrome), electron transfer subunit: napB (CLM71_17230). Alternatively: Nitrate + Hydroquinone <=> Nitrite + Quinone + H2O (R09497, EC 1.7.5.1). Catalysed by nitrate reductase / nitrite oxidoreductase, alpha subunit: CLM71_13815, CLM71_20915; nitrate reductase / nitrite oxidoreductase, beta subunit: narH; nitrate reductase gamma subunit: narI. Alternatively: 2 Ferrocytochrome + Nitrate <=> 2 Ferricytochrome + Nitrite + H2O (R03071, EC 1.9.6.1). Catalysed by nitrate reductase (cytochrome): CLM71_17245.
(2) Nitrite => Ammonia. Ammonia + 3 NAD+ + 2 H2O <=> Nitrite + 3 NADH + 3 H+ (R00787, EC 1.7.1.15, 1.7.1.4). Catalysed by nitrite reductase [NAD(P)H]: nirD (CLM71_13905); nitrite reductase (NADH) large subunit: CLM71_22200; nitrite reductase (NADH) small subunit: nirD (CLM71_22205).

Further reactions:
- Nitrite => Ammonia. Ammonia + 3 NADP+ + 2 H2O <=> Nitrite + 3 NADPH + 3 H+ (R00789, EC 1.7.1.4). Catalysed by nitrite reductase [NAD(P)H]: nirD.
- Ammonia => L-Glutamine. ATP + L-Glutamate + Ammonia <=> ADP + Orthophosphate + L-Glutamine (R00253, EC 6.3.1.2). Catalysed by glutamine synthetase: glnA (CLM71_23395).
- L-Glutamate <=> Ammonia. L-Glutamate + NAD+ + H2O <=> 2-Oxoglutarate + Ammonia + NADH + H+ (R00243, EC 1.4.1.3). Catalysed by glutamate dehydrogenase (NAD(P)+): CLM71_05035.
- L-Glutamate <=> Ammonia. L-Glutamate + NADP+ + H2O <=> 2-Oxoglutarate + Ammonia + NADPH + H+ (R00248, EC 1.4.1.13, 1.4.1.3, 1.4.1.4). Catalysed by glutamate dehydrogenase (NAD(P)+): CLM71_05035; glutamate dehydrogenase (NADP+): CLM71_22635; glutamate synthase (NADPH) large chain: CLM71_20990; glutamate synthase (NADPH) small chain: CLM71_20995.
- L-Glutamine => L-Glutamate. 2 L-Glutamate + NADP+ <=> L-Glutamine + 2-Oxoglutarate + NADPH + H+ (R00114, EC 1.4.1.13). Catalysed by glutamate synthase (NADPH) large chain: CLM71_20990; glutamate synthase (NADPH) small chain: CLM71_20995.
- CO2 => HCO3-. HCO3- + H+ <=> CO2 + H2O (R10092, EC 4.2.1.1). Catalysed by carbonic anhydrase: CLM71_19425, CLM71_01520.
- Hydroxylamine => Ammonia. Ammonia + NAD+ + H2O <=> Hydroxylamine + NADH + H+ (R00143, EC 1.7.99.1). Catalysed by hydroxylamine reductase: CLM71_07700.
- 2-Nitropropane => Nitrite. Ethylnitronate + Oxygen + Reduced FMN <=> Acetaldehyde + Nitrite + FMN + H2O (R00025, EC 1.13.12.16). Catalysed by nitronate monooxygenase: CLM71_06850.

Other genes on the map:
- CLM71_20910: nitrate/nitrite transporter [K02575]
- CLM71_13870: nitrate/nitrite transporter [K02575]
- CLM71_13920: nitrate/bicarbonate ABC transporter substrate-binding protein [K15576]
- ntrB (CLM71_13915): nitrate ABC transporter, permease protein [K15577]
- CLM71_13910: nitrate ABC transporter ATP-binding protein [K15578; EC 7.3.2.4]

This pathway is Nitrogen metabolism - Serratia sp. MYb239.
KEGG pathway serm00910
Class: Metabolism > Energy metabolism

The biological process of the nitrogen cycle is a complex interplay among different microorganisms catalyzing different reactions, where nitrogen is found in various oxidation states ranging from +5 in nitrate to -3 in ammonia. The core nitrogen cycle involves four reduction pathways and two oxidation pathways. Nitrogen fixation is the process of reducing atmospheric molecular nitrogen to ammonia, a biologically useful reduced form incorporated into amino acids and other vital compounds. The ability of fixing atmospheric nitrogen by the nitrogenase enzyme complex is present in restricted prokaryotes (diazotrophs). The other reduction pathways are assimilatory nitrate reduction and dissimilatory nitrate reduction both for conversion to ammonia, and denitrification. Denitrification is a respiration in which nitrate or nitrite is reduced as a terminal electron acceptor under low oxygen or anoxic conditions, producing gaseous nitrogen compounds (N2, NO and N2O) to the atmosphere. The two oxidation pathways are nitrification and anaerobic ammonium oxidation (anammox). Nitrification is the oxidation of ammonia (NH3) with oxygen into nitrite followed by the oxidation of nitrite into nitrate. The first step is performed by ammonia-oxidizing microorganisms (e.g., Nitrosomonas and Nitrosococcus) and the second step by nitrite-oxidizing microorganisms (e.g., Nitrobacter). Anammox is a biochemical process of oxidizing ammonium (NH4+) into dinitrogen gas (N2) using nitrite as an electron acceptor. It occurs in the anammoxosome, a membrane bound compartment inside the cytoplasm, of anammox bacteria (e.g., Planctomycetes).

Modules complete in this genome:
- Assimilatory nitrate reduction, nitrate => ammonia (M00531)
- Dissimilatory nitrate reduction, nitrate => ammonia (M00530)
